Phenylalanine metabolism in Streptococcus agalactiae GB00867
Subsystem of AGORA2 Streptococcus agalactiae GB00867, a genome-scale metabolic model of Streptococcus agalactiae GB00867, version 2.01. It holds 11 reactions and 16 genes.

- D-Erythrose 4-phosphate + H2O + Phosphoenolpyruvate => 2-Dehydro-3-deoxy-D-arabino-heptonate 7-phosphate + phosphate in the cytosol. 3-deoxy-D-arabino-heptulosonate 7-phosphate synthetase (EC 4.1.2.15), encoded by unknown gene and SAG0342_RS118410 and unknown gene. MetaNetX MNXR1486.
- 2-Dehydro-3-deoxy-D-arabino-heptonate 7-phosphate => 3-Dehydroquinate + phosphate in the cytosol. 3-dehydroquinate synthase (EC 4.2.3.4), encoded by SAG0342_RS110890 or WP_001195736.1. MetaNetX MNXR1594.
- 3-Dehydroquinate => 3-Dehydroshikimate + H2O in the cytosol. 3-dehydroquinate dehydratase, irreversible (EC 4.2.1.10), encoded by SAG0342_RS110895 or WP_000589158.1. MetaNetX MNXR55233.
- 3-Dehydroshikimate + H+ + NADPH <=> NADP+ + Shikimate in the cytosol. shikimate dehydrogenase (EC 1.1.1.25), encoded by SAG0342_RS118380 or aroE [WP_001086866.1]. MetaNetX MNXR55917.
- ATP + Shikimate => ADP + H+ + Shikimate 5-phosphate in the cytosol. shikimate kinase (EC 2.7.1.71), encoded by 1154933.3.1171_1.peg. MetaNetX MNXR4842.
- Phosphoenolpyruvate + Shikimate 5-phosphate <=> 5-O-(1-Carboxyvinyl)-3-phosphoshikimate + phosphate in the cytosol. 3-phosphoshikimate 1-carboxyvinyltransferase (EC 2.5.1.19), encoded by 1154933.3.1170_6.peg. MetaNetX MNXR4464.
- 5-O-(1-Carboxyvinyl)-3-phosphoshikimate => chorismate + phosphate in the cytosol. chorismate synthase (EC 4.2.3.5), encoded by 1154933.3.1989_9.peg. MetaNetX MNXR1160.
- chorismate => Prephenate in the cytosol. chorismate mutase (EC 5.4.99.5), encoded by 1154933.3.1543_10.peg or 1154933.3.759_10.peg. MetaNetX MNXR1159.
- L-Arogenate + Oxaloacetate <=> L-aspartate + Prephenate in the cytosol. L-arogenate:2-oxoglutarate aminotransferase (EC 2.6.1.57), encoded by 1154933.3.773_21.peg or 1154933.3.957_18.peg. MetaNetX MNXR8691.
- 2-Oxoglutarate + L-phenylalanine <=> L-glutamate + keto-phenylpyruvate in the cytosol. Phenylalanine Transaminase (EC 2.6.1.1, 2.6.1.42, 2.6.1.5, 2.6.1.57, 2.6.1.58, 2.6.1.9), encoded by 1154933.3.773_21.peg or 1154933.3.957_18.peg. Rhea 25155; KEGG R00694; MetaNetX MNXR102631.
- H+ + L-phenylalanine => CO2 + 2-phenylethanamine in the cytosol. L-Phenylalanine Carboxy-Lyase (EC 4.1.1.28, 4.1.1.53), encoded by WP_000019277.1 or SAG0342_RS114295. Rhea 19720; KEGG R00699; MetaNetX MNXR102650.

Genes: 1154933.3.1543_10.peg, 1154933.3.759_10.peg, 1154933.3.1989_9.peg, SAG0342_RS118410, SAG0342_RS110890, WP_001195736.1, SAG0342_RS110895, WP_000589158.1, 1154933.3.773_21.peg, 1154933.3.957_18.peg, WP_000019277.1, SAG0342_RS114295, 1154933.3.1170_6.peg, SAG0342_RS118380, aroE, 1154933.3.1171_1.peg